# Valine, leucine and isoleucine degradation - Acinetobacter sp. WCHAc010052
KEGG pathway acwc00280
Organism: Acinetobacter sp. WCHAc010052 (Prokaryotes > Bacteria > other Gammaproteobacteria > Acinetobacter)
Derived from the reference map by orthology, which does not show that the pathway is active here.
Only part of this genome's gene assignments is listed here.
Class: Metabolism > Amino acid metabolism

Reactions
Enzyme N6-(dihydrolipoyl)lysine => Enzyme N6-(lipoyl)lysine. Enzyme N6-(dihydrolipoyl)lysine + NAD+ <=> Enzyme N6-(lipoyl)lysine + NADH + H+ (R07618, EC 1.8.1.4). Catalysed by dihydrolipoyl dehydrogenase: lpdA (CDG61_05160).
2-Methylbut-2-enoyl-CoA => (2S,3S)-3-Hydroxy-2-methylbutanoyl-CoA. (2S,3S)-3-Hydroxy-2-methylbutanoyl-CoA <=> 2-Methylbut-2-enoyl-CoA + H2O (R04204, EC 4.2.1.17). Catalysed by 3-hydroxyacyl-CoA dehydrogenase / enoyl-CoA hydratase / 3-hydroxybutyryl-CoA epimerase / enoyl-CoA isomerase: fadB (CDG61_15885).
(2S,3S)-3-Hydroxy-2-methylbutanoyl-CoA <=> 2-Methylacetoacetyl-CoA. (2S,3S)-3-Hydroxy-2-methylbutanoyl-CoA + NAD+ <=> 2-Methylacetoacetyl-CoA + NADH + H+ (R04203, EC 1.1.1.35). Catalysed by 3-hydroxyacyl-CoA dehydrogenase / enoyl-CoA hydratase / 3-hydroxybutyryl-CoA epimerase / enoyl-CoA isomerase: fadB.
2-Methylacetoacetyl-CoA => Propanoyl-CoA + Acetyl-CoA. Propanoyl-CoA + Acetyl-CoA <=> CoA + 2-Methylacetoacetyl-CoA (R00927, EC 2.3.1.16). Catalysed by acetyl-CoA acyltransferase: fadA (CDG61_15890).
Acetyl-CoA <=> Acetoacetyl-CoA. 2 Acetyl-CoA <=> CoA + Acetoacetyl-CoA (R00238, EC 2.3.1.16). Catalysed by acetyl-CoA acyltransferase: fadA.
2-Methylprop-2-enoyl-CoA => (S)-3-Hydroxyisobutyryl-CoA. 2-Methylprop-2-enoyl-CoA + H2O <=> (S)-3-Hydroxyisobutyryl-CoA (R04224, EC 4.2.1.17). Catalysed by 3-hydroxyacyl-CoA dehydrogenase / enoyl-CoA hydratase / 3-hydroxybutyryl-CoA epimerase / enoyl-CoA isomerase: fadB.
3-Methylcrotonyl-CoA <=> 3-Hydroxyisovaleryl-CoA. 3-Hydroxyisovaleryl-CoA <=> 3-Methylcrotonyl-CoA + H2O (R04137, EC 4.2.1.17). Catalysed by 3-hydroxyacyl-CoA dehydrogenase / enoyl-CoA hydratase / 3-hydroxybutyryl-CoA epimerase / enoyl-CoA isomerase: fadB.
